Fatty Acid Metabolism in an organism or community that the file does not name
Subsystem of NT5037 (franciscozorrilla/melanie_screen_GEMs), a genome-scale metabolic model of an organism or community that the file does not name. It holds 3 reactions.
The model file names no subsystems; reactions are grouped by the subsystem or pathway that their identifiers have in BiGG, VMH, KEGG or MetaCyc, so a group may be only a fragment of its pathway.

- H+ + Nicotinamide adenine dinucleotide phosphate - reduced + O2 + Stearoyl-CoA (n-C18:0CoA) => 2 H2O + Nicotinamide adenine dinucleotide phosphate + Octadecenoyl-CoA (n-C18:1CoA) in the cytosol. Stearoyl CoA desaturase  n C180CoA   n C181CoA (EC 1.14.19.1), no gene assigned.
- ATP + 8 Coenzyme A + 7 Flavin adenine dinucleotide oxidized + 7 H2O + Hexadecanoate (n-C16:0) + 7 Nicotinamide adenine dinucleotide => 8 Acetyl-CoA + AMP + 7 Flavin adenine dinucleotide reduced + 7 H+ + 7 Nicotinamide adenine dinucleotide - reduced + Diphosphate in the cytosol. Fatty acid oxidation (n-C16:0), no gene assigned.
- ATP + 9 Coenzyme A + 8 Flavin adenine dinucleotide oxidized + 8 H2O + 8 Nicotinamide adenine dinucleotide + Octadecanoate (n-C18:0) => 9 Acetyl-CoA + AMP + 8 Flavin adenine dinucleotide reduced + 8 H+ + 8 Nicotinamide adenine dinucleotide - reduced + Diphosphate in the cytosol. Fatty acid oxidation (octadecanoate), no gene assigned.